One subsystem of GCA_000156175.1 (dienerlab/2026_strain_course), a genome-scale metabolic model of an organism or community that the file does not name: 10 reactions and 2 genes.

1. (2E,6E)-farnesyl-diphosphate:isopentenyl-diphosphate cistransferase (adding 8 isopentenyl units), EC 2.5.1.31
   7 Isopentenyldiphosphate + trans,trans,cis-Geranylgeranyl diphosphate → 7 PPi + 7 H+ + Bactoprenyl diphosphate  (cytosol)
   Genes: GG692710_1_436

2. Undecaprenyl-diphosphate phosphohydrolase, EC 3.6.1.27
   H2O + Bactoprenyl diphosphate → Phosphate + 2 H+ + Undecaprenylphosphate  (cytosol)
   Genes: GG692711_1_87

3. Undecaprenyl diphosphate synthase, EC 2.5.1.31
   8 Isopentenyldiphosphate + Farnesyldiphosphate → 8 PPi + 8 H+ + Bactoprenyl diphosphate  (cytosol)
   Genes: GG692710_1_436

4. trans,trans,cis-geranylgeranyl-diphosphate:isopentenyl-diphosphate, EC 2.5.1.31
   H+ + Isopentenyldiphosphate + trans,trans,cis-Geranylgeranyl diphosphate → PPi + ditrans,dicis-Pentaprenyl diphosphate  (cytosol)
   Genes: GG692710_1_436

5. ditrans,dicis-pentaprenyl-diphosphate:isopentenyl-diphosphate, EC 2.5.1.31
   Isopentenyldiphosphate + ditrans,dicis-Pentaprenyl diphosphate → PPi + H+ + ditrans,tricis-Hexaprenyl diphosphate  (cytosol)
   Genes: GG692710_1_436

6. ditrans,tricis-hexaprenyl-diphosphate:isopentenyl-diphosphate, EC 2.5.1.31
   Isopentenyldiphosphate + ditrans,tricis-Hexaprenyl diphosphate → PPi + H+ + ditrans,tetracis-Heptaprenyl diphosphate  (cytosol)
   Genes: GG692710_1_436

7. ditrans,tetracis-heptaprenyl-diphosphate:isopentenyl-diphosphate, EC 2.5.1.31
   Isopentenyldiphosphate + ditrans,tetracis-Heptaprenyl diphosphate → PPi + H+ + ditrans,pentacis-Octaprenyl diphosphate  (cytosol)
   Genes: GG692710_1_436

8. ditrans,pentacis-octaprenyl-diphosphate:isopentenyl-diphosphate, EC 2.5.1.31
   Isopentenyldiphosphate + ditrans,pentacis-Octaprenyl diphosphate → PPi + H+ + ditrans,hexacis-Nonaprenyl diphosphate  (cytosol)
   Genes: GG692710_1_436

9. ditrans,hexacis-nonaprenyl-diphosphate:isopentenyl-diphosphate, EC 2.5.1.31
   Isopentenyldiphosphate + ditrans,hexacis-Nonaprenyl diphosphate → PPi + 3 H+ + all trans Decaprenyl diphosphate  (cytosol)
   Genes: GG692710_1_436

10. Di-trans-poly-cis-decaprenylcistransferase, EC 2.5.1.31
   Isopentenyldiphosphate + all trans Decaprenyl diphosphate → PPi + H+ + Bactoprenyl diphosphate  (cytosol)
   Genes: GG692710_1_436

Subsystem: di-trans,poly-cis-undecaprenyl phosphate biosynthesis